One subsystem of AGORA2 Proteus mirabilis HI4320, a genome-scale metabolic model of Proteus mirabilis HI4320, version 2.01: 30 reactions and 26 genes.
Reactions are grouped by the subsystem they have in other AGORA2 strains.

reaction | equation | compartment | EC | gene rule | PMID
4-amino-4-deoxychorismate synthase | chorismate + L-glutamine -> 4-amino-4-deoxychorismate + L-glutamate | cytoplasm | 2.6.1.85 | 529507.6.1555_22.peg or 529507.6.2752_21.peg | -
4-aminobenzoate synthase | 4-amino-4-deoxychorismate -> 4-Aminobenzoate + H+ + Pyruvate | cytoplasm | 4.1.3.38 | 529507.6.841.peg | -
dihydropteroate synthase | 2-Amino-4-hydroxy-6-hydroxymethyl-7,8-dihydropteridine + 4-Aminobenzoate -> Dihydropteroate + H2O | cytoplasm | 2.5.1.15 | folP [WP_004246242.1] or folP [PMI_RS16990] or aroA [WP_012367711.1] | -
dihydrofolate synthase | ATP + Dihydropteroate + L-glutamate -> ADP + 7,8-Dihydrofolate + H+ + phosphate | cytoplasm | 6.3.2.12 | 529507.6.1736_11_19.peg | -
dihydrofolate reductase | 7,8-Dihydrofolate + NADP+ <-> Folate + NADPH | cytoplasm | 1.5.1.3 | folA [PMI_RS11560] or folA [WP_004245545.1] | -
Dihydrofolate Reductase | 7,8-Dihydrofolate + H+ + NADPH <-> NADP+ + 5,6,7,8-Tetrahydrofolate | cytoplasm | 1.5.1.3 | 529507.6.2284_12.peg | -
5-Formyltetrahydrofolate:L-glutamate N-formiminotransferase | 5-formyltetrahydrofolate(2-) + L-glutamate <-> H+ + N-Formyl-L-glutamate + 5,6,7,8-Tetrahydrofolate | cytoplasm | - | fmt [WP_004246934.1] or fmt [PMI_RS16305] | -
TetrahydrofolateL-glutamate gamma-ligase (ADP-forming) | ATP + L-glutamate + 5,6,7,8-Tetrahydrofolate -> ADP + H+ + phosphate + Tetrahydrofolyl-[Glu](2) | cytoplasm | 6.3.2.17 | 529507.6.1736_11_19.peg | -
Formate-Tetrahydrofolate Ligase | ATP + Formate + 5,6,7,8-Tetrahydrofolate -> 10-Formyltetrahydrofolate + ADP + phosphate | cytoplasm | 6.3.2.17 | PMI_RS03295 or PMI_RS03295 [WP_012367694.1] | -
Folylpolyglutamate Synthetase (10Fthf) | 10-Formyltetrahydrofolate + ATP + 4 L-glutamate -> 10-formyltetrahydrofolate-[Glu](5) + ADP + 3 H2O + H+ + phosphate | cytoplasm | 6.3.2.17 | folC [PMI_RS08760] and folC [PMI_RS08760] | -
formyltetrahydrofolate deformylase | 10-Formyltetrahydrofolate + H2O -> Formate + H+ + 5,6,7,8-Tetrahydrofolate | cytoplasm | 3.5.1.10 | purU [PMI_RS07230] or purU [WP_004243254.1] | -
Glutamate formiminotransferase (EC 2.1.2.5) @ Glutamate formyltransferase | 5-Formiminotetrahydrofolate + L-glutamate <-> N-Formimidoyl-L-glutamate + H+ + 5,6,7,8-Tetrahydrofolate | cytoplasm | 2.1.2.5 | fmt [PMI_RS16305] or fmt [WP_004246934.1] | -
Glycine Cleavage System | Glycine + NAD+ + 5,6,7,8-Tetrahydrofolate -> CO2 + 5,10-Methylenetetrahydrofolate + NADH + Ammonium | cytoplasm | 2.1.2.10 | PMI_RS02165 [WP_012367588.1] or purN [PMI_RS07680] or purN [WP_004243435.1] | -
methylenetetrahydrofolate reductase NADPH2 | 5-Methyltetrahydrofolate + NADP+ <-> 2 H+ + 5,10-Methylenetetrahydrofolate + NADPH | cytoplasm | 1.5.1.20 | metF [WP_004250030.1] or metF [PMI_RS14495] | -
Methylenetetrahydrofolate Dehydrogenase (NADP) | 5,10-Methylenetetrahydrofolate + NADP+ <-> 5,10-Methenyltetrahydrofolate + NADPH | cytoplasm | 1.5.1.5 | folD [PMI_RS10620] and folD [PMI_RS10620] | -
aminomethyltransferase | 5-formyltetrahydrofolate(2-) + H+ <-> H2O + 5,10-Methenyltetrahydrofolate | cytoplasm | - | purN [PMI_RS07680] or purN [WP_004243435.1] | -
Methenyltetrahydrofolate Cyclohydrolase | H2O + 5,10-Methenyltetrahydrofolate <-> 10-Formyltetrahydrofolate + H+ | cytoplasm | 3.5.4.9 | PMI_RS03295 or PMI_RS03295 [WP_012367694.1] or (folD [PMI_RS10620] and folD [PMI_RS10620]) | -
rxn03005 | N2-Formyl-N1-(5-phospho-D-ribosyl)glycinamide + 2 H+ + 5,6,7,8-Tetrahydrofolate <-> N1-(5-Phospho-D-ribosyl)glycinamide + H2O + 5,10-Methenyltetrahydrofolate | cytoplasm | - | purN [WP_004243435.1] or purN [PMI_RS07680] | -
dihydropteroate synthase | 2-Amino-4-hydroxy-6-hydroxymethyl-7,8-dihydropteridine diphosphate + 4-Aminobenzoate -> Dihydropteroate + Diphosphate | cytoplasm | 2.5.1.15 | 529507.6.3340.peg | -
alkaline phosphatase (Dihydroneopterin) | 7,8-dihydroneopterin 3-triphosphate(4-) + 3 H2O -> Dihydroneopterin + 2 H+ + 3 phosphate | cytoplasm | 3.1.3.1 | phoA [WP_012368409.1] or PMI_RS05140 [WP_012367839.1] or phoA [PMI_RS12355] or PMI_RS00020 | -
dihydroneopterin aldolase | Dihydroneopterin -> 2-Amino-4-hydroxy-6-hydroxymethyl-7,8-dihydropteridine + glycolaldehyde | cytoplasm | 4.1.2.25 | 529507.6.2311_7.peg | -
2-amino-4-hydroxy-6-hydroxymethyldihydropteridine diphosphokinase | 2-Amino-4-hydroxy-6-hydroxymethyl-7,8-dihydropteridine + ATP -> 2-Amino-4-hydroxy-6-hydroxymethyl-7,8-dihydropteridine diphosphate + AMP + H+ | cytoplasm | 2.7.6.3 | 529507.6.192.peg | -
Meso-diaminopimelate D-dehydrogenase | meso-2,6-Diaminoheptanedioate + H2O + NADP+ <-> H+ + L-2-Amino-6-oxopimelate + NADPH + Ammonium | cytoplasm | 1.4.1.16 | 529507.6.226.peg or 529507.6.330.peg | -
Dihydroneopterin triphosphate pyrophosphatase | 7,8-dihydroneopterin 3-triphosphate(4-) + H2O -> Dihydroneopterin monophosphate + H+ + Diphosphate | cytoplasm | 3.6.1.- | - | -
Dihydroneopterin monophosphate dephosphorylase | Dihydroneopterin monophosphate + H2O -> Dihydroneopterin + phosphate | cytoplasm | 3.6.1.- | - | -
5-Formethyltetrahydrofolate Cyclo-Ligase | 5-formyltetrahydrofolate(2-) + ATP -> ADP + 5,10-Methenyltetrahydrofolate + phosphate | cytoplasm | 6.3.3.2 | PMI_RS09995 [WP_012368219.1] or PMI_RS09995 | -
GTP 7, 8-8, 9-Dihydrolase | GTP + H2O -> Formamidopyrimidine nucleoside triphosphate | cytoplasm | 3.5.4.16 | folE [PMI_RS03150] | -
Formamidopyrimidine Nucleoside Triphosphate 7, 8-8, 9-Dihydrolase | Formamidopyrimidine nucleoside triphosphate + H2O -> 2,5-Diaminopyrimidine nucleoside triphosphate + Formate + H+ | cytoplasm | 3.5.4.16 | folE [PMI_RS03150] | -
GTP 7, 8-8, 9-Dihydrolase | 2,5-Diaminopyrimidine nucleoside triphosphate -> 2,5-Diamino-6-(5-triphosphoryl-3,4-trihydroxy-2-oxopentyl)- amino-4-oxopyrimidine | cytoplasm | 3.5.4.16 | folE [PMI_RS03150] | -
2-Amino-4-Hydroxy-6- (Erythro-1, 2, 3-Trihydroxypropyl) Dihydropteridine Triphosphate 7, 8-8, 9-Dihydrolase | 7,8-dihydroneopterin 3-triphosphate(4-) + H2O -> 2,5-Diamino-6-(5-triphosphoryl-3,4-trihydroxy-2-oxopentyl)- amino-4-oxopyrimidine | cytoplasm | 3.5.4.16 | folE [PMI_RS03150] | -

Subsystem: Folate metabolism